One subsystem of 981333.9 (emmamglass/ProbioticsAndWomensHealth), a genome-scale metabolic model of Acinetobacter parvus DSM 16617 = CIP 108168: 11 reactions and 14 genes.
The model file names no subsystems; reactions are grouped by the subsystem or pathway that their identifiers have in BiGG, VMH, KEGG or MetaCyc, so a group may be only a fragment of its pathway.
Gene identifiers with a prefix, such as lho:LOOC260_105850, appear to be sequence matches in KEGG and can belong to other species.

reaction | equation | compartment | EC | gene rule | PMID
(R)-S-Lactoylglutathione methylglyoxal-lyase (isomerizing) | (R)-S-Lactoylglutathione <-> 2-Oxopropanal + GSH | cytosol | 4.4.1.5 | lho:LOOC260_105850 or ano:RR32_05490 | -
Glyoxalase Ii | H2O + (R)-S-Lactoylglutathione <-> D-Lactate + GSH + H+ | cytosol | 3.1.2.6 | ads:FPL17_08020 or ads:FPL17_12295 or eda:GWR55_17405 or brw:GOP56_03910 | -
D-Lactate Dehydrogenase | NAD + D-Lactate <-> NADH + Pyruvate + H+ | cytosol | 1.1.1.28 | ebm:SG0102_13240 | -
ATP:pyruvate, water phosphotransferase | H2O + ATP + Pyruvate -> Phosphate + AMP + Phosphoenolpyruvate + 3 H+ | cytosol | 2.7.9.2 | ajn:BVL33_12090 | -
Phosphoenolpyruvate Carboxylase | H2O + CO2 + Phosphoenolpyruvate <-> Phosphate + Oxaloacetate + H+ | cytosol | 4.1.1.31 | ads:FPL17_14555 | -
Malate Dehydrogenase (Oxaloacetate Decarboxylating) (Nadp+) | NADP + L-Malate <-> NADPH + CO2 + Pyruvate | cytosol | 1.1.1.40 | ajn:BVL33_12375 | -
'malic' enzyme | NAD + L-Malate <-> NADH + CO2 + Pyruvate | cytosol | 1.1.1.38, 1.1.1.39 | cyi:CBM981_0512 | -
Acetyl-CoA hydrolase | H2O + Acetyl-CoA -> CoA + Acetate + H+ | cytosol | 3.1.2.1 | aex:Astex_0115 | -
ATP:acetate adenylyltransferase | ATP + Acetate -> Acetyl adenylate + PPi | cytosol | 6.2.1.1 | ads:FPL17_15245 | -
Acetyl Adenylate:Coa Acetyltransferase | CoA + Acetyl adenylate <-> AMP + Acetyl-CoA + H+ | cytosol | 6.2.1.1 | ads:FPL17_15245 | -
Malate Synthase | H2O + Acetyl-CoA + Glyoxalate -> CoA + H+ + L-Malate | cytosol | 2.3.3.9, 4.1.3.2 | ajn:BVL33_10410 | -

Subsystem: Pyruvate metabolism